Pentose phosphate pathway in Lactobacillus kefiranofaciens subsp. kefiranofaciens
Subsystem of KBase model GCF_000214785.1, a genome-scale metabolic model of Lactobacillus kefiranofaciens subsp. kefiranofaciens. It holds 10 reactions and 10 genes.
The model file names no subsystems; reactions are grouped by the subsystem or pathway that their identifiers have in BiGG, VMH, KEGG or MetaCyc, so a group may be only a fragment of its pathway.

1. ATP:D-ribose 5-phosphotransferase (rxn00772_c0), EC 2.7.1.15
   ATP + D-Ribose <=> ADP + H+ + ribose-5-phosphate  (cytosol)
   Genes: WANG_RS05685

2. D-ribose-5-phosphate aldose-ketose-isomerase (rxn00777_c0), EC 5.3.1.6
   ribose-5-phosphate <=> D-Ribulose5-phosphate  (cytosol)
   Genes: WANG_RS08400 and WANG_RS05680

3. D-Ribulose-5-phosphate 3-epimerase (rxn01116_c0), EC 5.1.3.1
   D-Ribulose5-phosphate <=> D-Xylulose5-phosphate  (cytosol)
   Genes: WANG_RS02260

4. D-Xylulose 5-phosphate D-glyceraldehyde-3-phosphate-lyase (adding phosphate; acetyl-phosphate-forming) (rxn01187_c0), EC 4.1.2.22, 4.1.2.9
   Phosphate + D-Xylulose5-phosphate => H2O + Glyceraldehyde3-phosphate + Acetylphosphate  (cytosol)
   Genes: WANG_RS05635

5. ATP:D-ribose-5-phosphate diphosphotransferase (rxn00770_c0), EC 2.7.6.1
   ATP + ribose-5-phosphate <=> AMP + H+ + PRPP  (cytosol)
   Genes: WANG_RS09165

6. Deoxyribokinase (rxn01987_c0), EC 2.7.1.15
   ADP + H+ + deoxyribose-5-phosphate <=> ATP + Thyminose  (cytosol)
   Genes: WANG_RS05685

7. ATP:D-Gluconate 6-phosphotransferase (rxn01275_c0), EC 2.7.1.12
   ATP + GLCN <=> ADP + H+ + 6-Phospho-D-gluconate  (cytosol)
   Genes: WANG_RS00270

8. 6-Phospho-D-gluconate:NADP+ 2-oxidoreductase (decarboxylating) (rxn01115_c0), EC 1.1.1.351, 1.1.1.44
   NADP + 6-Phospho-D-gluconate => NADPH + CO2 + D-Ribulose5-phosphate  (cytosol)
   Genes: WANG_RS08060

9. beta-D-Glucose-6-phosphate:NADP+ 1-oxoreductase (rxn01975_c0), EC 1.1.1.49
   NADP + beta-D-Glucose 6-phosphate <=> NADPH + H+ + 6-phospho-D-glucono-1-5-lactone  (cytosol)
   Genes: WANG_RS00605

10. 6-Phospho-D-glucono-1,5-lactone lactonohydrolase (rxn01476_c0), EC 3.1.1.31
   H2O + 6-phospho-D-glucono-1-5-lactone => H+ + 6-Phospho-D-gluconate  (cytosol)
   Genes: WANG_RS05395